One subsystem of AGORA2 Streptococcus mutans TCI 85, a genome-scale metabolic model of Streptococcus mutans TCI 85, version 2.01: 14 reactions and 22 genes.

- beta-D-fructofuranose 2,6-bisphosphate(4-) + Water => D-Fructose 6-phosphate + hydrogenphosphate in the cytosol. Fructose-2, 6-Bisphosphate 2-Phosphatase (EC 3.1.3.46), encoded by K5G_RS0105505.
- D-Mannitol 1-phosphate + Nicotinamide adenine dinucleotide <=> D-Fructose 6-phosphate + proton + Nicotinamide adenine dinucleotide - reduced in the cytosol. mannitol-1-phosphate 5-dehydrogenase (EC 1.1.1.17), encoded by (WP_002262168.1 or K5G_RS0105355) or (WP_002262168.1 or K5G_RS0105355).
- D-Mannose 6-phosphate <=> D-Fructose 6-phosphate in the cytosol. Mannose-6-Phosphate Isomerase (EC 5.3.1.8), encoded by K5G_RS0108270 or WP_002262655.1.
- Nicotinamide adenine dinucleotide + D-Sorbitol 6-phosphate <=> D-Fructose 6-phosphate + proton + Nicotinamide adenine dinucleotide - reduced in the cytosol. sorbitol-6-phosphate dehydrogenase (EC 1.1.1.140), encoded by (WP_002278496.1 or K5G_RS0101340) or (WP_002278496.1 or K5G_RS0101340).
- ATP + L-fucose => ADP + L-Fucose 1-phosphate + proton in the cytosol. Fucokinase (EC 2.7.1.52), encoded by K5G_RS0100545 or K5G_RS0103930 or pfkB [WP_002263695.1] or pfkB [WP_002262019.1].
- ATP + D-Mannose => ADP + proton + D-Mannose 6-phosphate in the cytosol. Hexokinase (D-Mannose:ATP) (EC 2.7.1.1, 2.7.1.7), no gene assigned.
- Water + mannotriose (beta-1,4) <=> D-Galactose + Melibiose in the cytosol. Alpha-galactosidase (EC 3.2.1.22), encoded by WP_002290347.1 or K5G_RS0103960.
- Nicotinamide adenine dinucleotide + D-glucitol => D-Fructose + proton + Nicotinamide adenine dinucleotide - reduced in the cytosol. D-Sorbitol Dehydrogenase (D-Fructose Producing) (EC 1.1.1.14, 1.1.1.15), no gene assigned.
- ATP + D-Fructose => ADP + D-Fructose 6-phosphate + proton in the cytosol. Hexokinase (D-Fructose:ATP) (EC 2.7.1.1, 2.7.1.4), encoded by K5G_RS0108275 or WP_002267139.1.
- ATP + D-Fructose => ADP + D-Fructose 1-phosphate + proton in the cytosol. Ketohexokinase (EC 2.7.1.3), encoded by K5G_RS0105105.
- D-Fructose 1-phosphate <=> Dihydroxyacetone phosphate + D-Glyceraldehyde in the cytosol. D-Fructose 1-Phosphate D-Glyceraldehyde-3-Phosphate-Lyase (EC 4.1.2.13), encoded by K5G_RS0100475.
- ATP + D-Glyceraldehyde => ADP + Glyceraldehyde 3-phosphate + proton in the cytosol. Triokinase (EC 2.7.1.28), encoded by K5G_RS0105700 or WP_002281146.1.
- D-glucose <=> D-Fructose in the cytosol. xylose isomerase (EC 5.3.1.5), encoded by K5G_RS0101335 or I6L88_RS07480 [WP_002266501.1].
- Water + Nicotinamide adenine dinucleotide + Salicylaldehyde <=> 2 proton + Nicotinamide adenine dinucleotide - reduced + Salicylic acid, o-Hydroxybenzoic acid in the cytosol. salicylaldehyde:NAD+ oxidoreductase, encoded by K5G_RS0104425 or I6L88_RS04405 [WP_002263802.1].

Genes: K5G_RS0100475, K5G_RS0105505, K5G_RS0100545, K5G_RS0103930, pfkB, K5G_RS0108275, WP_002267139.1, K5G_RS0105105, WP_002262168.1, K5G_RS0105355, K5G_RS0108270, WP_002262655.1, WP_002290347.1, K5G_RS0103960, WP_002278496.1, K5G_RS0101340, K5G_RS0104425, I6L88_RS04405, K5G_RS0105700, WP_002281146.1, K5G_RS0101335, I6L88_RS07480

Subsystem: Fructose and mannose metabolism